Metabolic pathways - Streptococcus agalactiae 138P (part 4 of 4)
KEGG pathway sagp01100
Organism: Streptococcus agalactiae 138P (Prokaryotes > Bacteria > Bacilli > Streptococcus)
Genes are placed on KEGG's reference pathway by orthology. The organism may not use every step.

Further reactions:
(Indol-3-yl)acetamide <=> Indole-3-acetate. (Indol-3-yl)acetamide + H2O <=> Indole-3-acetate + Ammonia (R03096, EC 3.5.1.4). Catalysed by amidase: V193_06590.
Nicotinate D-ribonucleotide <=> Nicotinate. Nicotinate D-ribonucleotide + Diphosphate + ADP + Orthophosphate <=> Nicotinate + 5-Phospho-alpha-D-ribose 1-diphosphate + ATP + H2O + H+ (R01724, EC 6.3.4.21). Catalysed by nicotinate phosphoribosyltransferase: V193_00385.
Nicotinate D-ribonucleotide <=> Nicotinate D-ribonucleoside. Nicotinate D-ribonucleotide + H2O <=> Nicotinate D-ribonucleoside + Orthophosphate (R03346, EC 3.1.3.5). Catalysed by 5'-nucleotidase: V193_05895.
Nicotinate D-ribonucleoside <=> Nicotinate. Nicotinate D-ribonucleoside + Orthophosphate <=> Nicotinate + alpha-D-Ribose 1-phosphate + H+ (R02295, EC 2.4.2.1). Catalysed by purine-nucleoside phosphorylase: V193_05500.
NAD+ <=> NADP+. ATP + NAD+ <=> ADP + NADP+ (R00104, EC 2.7.1.23). Catalysed by NAD+ kinase: V193_05010.
dGDP <=> dGTP. dGTP + Pyruvate <=> dGDP + Phosphoenolpyruvate (R01858, EC 2.7.1.40). Catalysed by pyruvate kinase: V193_04355.
dGDP <=> dGMP. ATP + dGMP <=> ADP + dGDP (R02090, EC 2.7.4.8). Catalysed by guanylate kinase: V193_00465.
dCDP <=> dCMP. ATP + dCMP <=> ADP + dCDP (R01665, EC 2.7.4.25). Catalysed by CMP/dCMP kinase: V193_06160.
L-Alanine <=> D-Alanine (R00401, EC 5.1.1.1). Catalysed by alanine racemase: V193_07530.
2,3-Dihydroxytoluene <=> 2-Hydroxy-6-keto-2,4-heptadienoate. 2,3-Dihydroxytoluene + Oxygen <=> 2-Hydroxy-6-keto-2,4-heptadienoate (R04089, EC 1.13.11.2). Catalysed by catechol 2,3-dioxygenase: V193_08950.
L-Citrulline <=> L-Arginine. L-Arginine + H2O <=> L-Citrulline + Ammonia (R00552, EC 3.5.3.6). Catalysed by arginine deiminase: V193_09295.
4-Guanidinobutanamide <=> 4-Guanidinobutanoate. 4-Guanidinobutanamide + H2O <=> 4-Guanidinobutanoate + Ammonia (R03180, EC 3.5.1.4). Catalysed by amidase: V193_06590.
Pyridoxamine phosphate <=> Pyridoxamine. ATP + Pyridoxamine <=> ADP + Pyridoxamine phosphate (R02493, EC 2.7.1.35). Catalysed by pyridoxine kinase: V193_01565.
Thiamine <=> 5-(2-Hydroxyethyl)-4-methylthiazole + 4-Amino-5-hydroxymethyl-2-methylpyrimidine. Thiamine + H2O <=> 4-Amino-5-hydroxymethyl-2-methylpyrimidine + 5-(2-Hydroxyethyl)-4-methylthiazole + H+ (R02133, EC 3.5.99.2). Catalysed by thiaminase (transcriptional activator TenA): V193_03980.
4-Amino-5-aminomethyl-2-methylpyrimidine <=> 4-Amino-5-hydroxymethyl-2-methylpyrimidine. 4-Amino-5-aminomethyl-2-methylpyrimidine + H2O <=> 4-Amino-5-hydroxymethyl-2-methylpyrimidine + Ammonia (R09993, EC 3.5.99.2). Catalysed by thiaminase (transcriptional activator TenA): V193_03980.
Thymidine <=> dTMP. ATP + Thymidine <=> ADP + dTMP (R01567, EC 2.7.1.21). Catalysed by thymidine kinase: V193_04935.
Thymidine <=> dTMP. dTMP + H2O <=> Thymidine + Orthophosphate (R01569, EC 3.1.3.5). Catalysed by 5'-nucleotidase: V193_05895.
Biotin <=> Biotinyl-5'-AMP. ATP + Biotin <=> Diphosphate + Biotinyl-5'-AMP (R01074, EC 6.3.4.15). Catalysed by BirA family transcriptional regulator, biotin operon repressor / biotin---[acetyl-CoA-carboxylase] ligase: V193_03930.
Biotinyl-5'-AMP <=> Holo-[carboxylase]. Biotinyl-5'-AMP + Apo-[carboxylase] <=> AMP + Holo-[carboxylase] (R05145, EC 6.3.4.15). Catalysed by BirA family transcriptional regulator, biotin operon repressor / biotin---[acetyl-CoA-carboxylase] ligase: V193_03930.
HCO3- <=> CO2. HCO3- + H+ <=> CO2 + H2O (R10092, EC 4.2.1.1). Catalysed by carbonic anhydrase: V193_01620.
Maltose <=> D-Glucose. Amylose + n D-Glucose <=> n Maltose (R05196, EC 2.4.1.25). Catalysed by 4-alpha-glucanotransferase: V193_06410.
Tetrahydrobiopterin <=> 7,8-Dihydrobiopterin. Tetrahydrobiopterin + NADP+ <=> 7,8-Dihydrobiopterin + NADPH + H+ (R11765, EC 1.5.1.3). Catalysed by dihydrofolate reductase: V193_05800.
N-Acetylneuraminate <=> N-Acetyl-D-mannosamine. N-Acetylneuraminate <=> N-Acetyl-D-mannosamine + Pyruvate (R01811, EC 4.1.3.3). Catalysed by N-acetylneuraminate lyase: V193_01185.
Propanoate <=> Propanoyl phosphate. ATP + Propanoate <=> ADP + Propanoyl phosphate (R01353, EC 2.7.2.1). Catalysed by acetate kinase: V193_01920.
D-Tagatose 6-phosphate <=> D-Tagatose 1,6-bisphosphate. D-Tagatose 6-phosphate + ATP <=> D-Tagatose 1,6-bisphosphate + ADP (R03236, EC 2.7.1.11, 2.7.1.144). Catalysed by 6-phosphofructokinase 1: V193_04350; tagatose 6-phosphate kinase: V193_08445.
D-Tagatose 1,6-bisphosphate <=> D-Glyceraldehyde 3-phosphate. D-Tagatose 1,6-bisphosphate <=> Glycerone phosphate + D-Glyceraldehyde 3-phosphate (R01069, EC 4.1.2.40). Catalysed by tagatose 1,6-diphosphate aldolase: V193_08440.
D-Tagatose 6-phosphate <=> D-Tagatose 1,6-bisphosphate. CTP + D-Tagatose 6-phosphate <=> CDP + D-Tagatose 1,6-bisphosphate (R03237, EC 2.7.1.11). Catalysed by 6-phosphofructokinase 1: V193_04350.
D-Tagatose 6-phosphate <=> D-Tagatose 1,6-bisphosphate. UTP + D-Tagatose 6-phosphate <=> UDP + D-Tagatose 1,6-bisphosphate (R03238, EC 2.7.1.11). Catalysed by 6-phosphofructokinase 1: V193_04350.
D-Tagatose 6-phosphate <=> D-Tagatose 1,6-bisphosphate. ITP + D-Tagatose 6-phosphate <=> IDP + D-Tagatose 1,6-bisphosphate (R03239, EC 2.7.1.11). Catalysed by 6-phosphofructokinase 1: V193_04350.
myo-Inositol 4-phosphate <=> myo-Inositol. myo-Inositol 4-phosphate + H2O <=> myo-Inositol + Orthophosphate (R01186, EC 3.1.3.25). Catalysed by myo-inositol-1(or 4)-monophosphatase: V193_04610.
Glycerone <=> Glycerone phosphate. Phosphoenolpyruvate + Glycerone <=> Pyruvate + Glycerone phosphate (R01012, EC 2.7.1.121). Catalysed by phosphoenolpyruvate---glycerone phosphotransferase subunit DhaL: V193_07365; phosphoenolpyruvate---glycerone phosphotransferase subunit DhaM: V193_07370.
3,4-Dihydroxymandelaldehyde <=> 3,4-Dihydroxyphenylethyleneglycol. 3,4-Dihydroxyphenylethyleneglycol + NAD+ <=> 3,4-Dihydroxymandelaldehyde + NADH + H+ (R04880, EC 1.1.1.1). Catalysed by acetaldehyde dehydrogenase / alcohol dehydrogenase: V193_01260.
3'-Phosphoadenylyl sulfate <=> Adenylyl sulfate. 3'-Phosphoadenylyl sulfate + H2O <=> Adenylyl sulfate + Orthophosphate (R00508, EC 3.1.3.7). Catalysed by bifunctional oligoribonuclease and PAP phosphatase NrnA: V193_02970.
Galactitol <=> Galactitol 1-phosphate. Galactitol + Protein N(pi)-phospho-L-histidine <=> Galactitol 1-phosphate + Protein histidine (R05570, EC 2.7.1.200). Catalysed by galactitol PTS system EIIA component: V193_02395, V193_02415; galactitol PTS system EIIB component: V193_02400, V193_02425; galactitol PTS system EIIC component: V193_02420.
D-Galactose 6-phosphate <=> D-Tagatose 6-phosphate (R03240, EC 5.3.1.26). Catalysed by galactose-6-phosphate isomerase: V193_08450, V193_08455.
Raffinose <=> Melibiose. Raffinose + H2O <=> Melibiose + D-Fructose (R02410, EC 3.2.1.26). Catalysed by beta-fructofuranosidase: V193_07565.
Stachyose <=> D-Gal alpha 1->6D-Gal alpha 1->6D-Glucose. Stachyose + H2O <=> D-Gal alpha 1->6D-Gal alpha 1->6D-Glucose + D-Fructose (R03635, EC 3.2.1.26). Catalysed by beta-fructofuranosidase: V193_07565.
sn-Glycerol 3-phosphate <=> Glycerone phosphate. sn-Glycerol 3-phosphate + Oxygen <=> Glycerone phosphate + Hydrogen peroxide (R00846, EC 1.1.3.21). Catalysed by alpha-glycerophosphate oxidase: V193_00270.
sn-Glycerol 3-phosphate <=> 1-Acyl-sn-glycerol 3-phosphate. Acyl phosphate + sn-Glycerol 3-phosphate <=> 1-Acyl-sn-glycerol 3-phosphate + Orthophosphate (R12241, EC 2.3.1.275). Catalysed by acyl phosphate:glycerol-3-phosphate acyltransferase: V193_05385.
1,2-Diacyl-sn-glycerol <=> Phosphatidate. ATP + 1,2-Diacyl-sn-glycerol <=> ADP + Phosphatidate (R02240, EC 2.7.1.107). Catalysed by diacylglycerol kinase (ATP): V193_04040.
Diglucosyldiacylglycerol <=> Glycerophosphoglycoglycerolipid. Phosphatidylglycerol + Diglucosyldiacylglycerol <=> 1,2-Diacyl-sn-glycerol + Glycerophosphoglycoglycerolipid (R05081, EC 2.7.8.20). Catalysed by lipoteichoic acid synthase: V193_06140.
1,2-Diacyl-sn-glycerol <=> 1,2-Diacyl-3-alpha-D-glucosyl-sn-glycerol. UDP-glucose + 1,2-Diacyl-sn-glycerol <=> UDP + 1,2-Diacyl-3-alpha-D-glucosyl-sn-glycerol (R10850, EC 2.4.1.337). Catalysed by 1,2-diacylglycerol 3-alpha-glucosyltransferase: V193_03325.
1,2-Diacyl-3-alpha-D-glucosyl-sn-glycerol <=> alpha-Kojibiosyldiacylglycerol. UDP-glucose + 1,2-Diacyl-3-alpha-D-glucosyl-sn-glycerol <=> UDP + alpha-Kojibiosyldiacylglycerol (R05164, EC 2.4.1.208). Catalysed by 1,2-diacylglycerol-3-alpha-glucose alpha-1,2-glucosyltransferase: V193_03320.
alpha-Kojibiosyldiacylglycerol <=> Glycerophosphoglycoglycerolipid. Phosphatidylglycerol + alpha-Kojibiosyldiacylglycerol <=> 1,2-Diacyl-sn-glycerol + Glycerophosphoglycoglycerolipid (R10849, EC 2.7.8.20). Catalysed by lipoteichoic acid synthase: V193_06140.
N-Acetyl-D-glucosamine 6-phosphate <=> D-Glucosamine 6-phosphate. N-Acetyl-D-glucosamine 6-phosphate + H2O <=> D-Glucosamine 6-phosphate + Acetate (R02059, EC 3.5.1.25). Catalysed by N-acetylglucosamine-6-phosphate deacetylase: V193_00235.
N-Acetyl-D-glucosamine 6-phosphate <=> N-Acetyl-D-mannosamine 6-phosphate (R02087, EC 5.1.3.9). Catalysed by N-acylglucosamine-6-phosphate 2-epimerase: V193_01155.
CDP-diacylglycerol <=> Phosphatidylglycerophosphate. CDP-diacylglycerol + sn-Glycerol 3-phosphate <=> CMP + Phosphatidylglycerophosphate (R01801, EC 2.7.8.5). Catalysed by CDP-diacylglycerol---glycerol-3-phosphate 3-phosphatidyltransferase: V193_09240.
Phosphatidylglycerophosphate <=> Phosphatidylglycerol. Phosphatidylglycerophosphate + H2O <=> Phosphatidylglycerol + Orthophosphate (R02029, EC 3.1.3.27). Catalysed by phosphatidylglycerophosphatase: V193_07435; phosphatidylglycerophosphatase B: V193_07680.
Cardiolipin <=> Phosphatidylglycerol. 2 Phosphatidylglycerol <=> Cardiolipin + Glycerol (R07390, EC 2.7.8.-). Catalysed by cardiolipin synthase A/B: V193_04820.
D-Glucose 6-phosphate <=> D-Glucose. ATP + D-Glucose <=> ADP + D-Glucose 6-phosphate (R00299, EC 2.7.1.2). Catalysed by glucokinase: V193_02650.
D-Glucose 6-phosphate <=> D-Fructose 6-phosphate (R00771, EC 5.3.1.9). Catalysed by glucose-6-phosphate isomerase: pgi.
Cys-Gly <=> Glycine + L-Cysteine. Cys-Gly + H2O <=> L-Cysteine + Glycine (R00899, EC 3.4.11.2). Catalysed by aminopeptidase N: V193_04565.
R-S-Cysteinylglycine <=> S-Substituted L-cysteine. R-S-Cysteinylglycine + H2O <=> S-Substituted L-cysteine + Glycine (R04951, EC 3.4.11.2). Catalysed by aminopeptidase N: V193_04565.
Glutathione disulfide <=> Glutathione. 2 Glutathione + NADP+ <=> Glutathione disulfide + NADPH + H+ (R00115, EC 1.8.1.7). Catalysed by glutathione reductase (NADPH): V193_06110.
4-Hydroxy-2-oxoglutarate <=> Glyoxylate. 4-Hydroxy-2-oxoglutarate <=> Pyruvate + Glyoxylate (R00470, EC 4.1.3.42). Catalysed by 2-dehydro-3-deoxyphosphogluconate aldolase / (4S)-4-hydroxy-2-oxoglutarate aldolase: V193_08330.
L-Asparagine <=> L-Aspartate. ATP + L-Aspartate + Ammonia <=> AMP + Diphosphate + L-Asparagine (R00483, EC 6.3.1.1). Catalysed by aspartate--ammonia ligase: V193_02545.
L-Asparagine <=> L-Aspartate. L-Asparagine + H2O <=> L-Aspartate + Ammonia (R00485, EC 3.5.1.1). Catalysed by L-asparaginase: V193_07505.
ITP <=> IMP. ITP + H2O <=> IMP + Diphosphate (R00720, EC 3.6.1.66). Catalysed by XTP/dITP diphosphohydrolase: V193_07130.
ITP <=> IDP. ATP + IDP <=> ADP + ITP (R00722, EC 2.7.4.6). Catalysed by nucleoside-diphosphate kinase: V193_04280.
Ethanol <=> Acetaldehyde. Ethanol + NAD+ <=> Acetaldehyde + NADH + H+ (R00754, EC 1.1.1.1). Catalysed by acetaldehyde dehydrogenase / alcohol dehydrogenase: V193_01260.
D-Ribose <=> D-Ribose 5-phosphate. ATP + D-Ribose <=> ADP + D-Ribose 5-phosphate (R01051, EC 2.7.1.15). Catalysed by ribokinase: V193_01655.
ADP-ribose <=> D-Ribose 5-phosphate. ADP-ribose + H2O <=> AMP + D-Ribose 5-phosphate (R01054, EC 3.6.1.13, 3.6.1.-). Catalysed by ADP-ribose diphosphatase: V193_06855.
Butanal <=> Butanoyl-CoA. Butanal + CoA + NAD+ <=> Butanoyl-CoA + NADH + H+ (R01172, EC 1.2.1.10). Catalysed by acetaldehyde dehydrogenase / alcohol dehydrogenase: V193_01260.
L-Asparagine <=> 2-Oxosuccinamate. L-Asparagine + 2-Oxo acid <=> 2-Oxosuccinamate + L-Amino acid (R01346, EC 2.6.1.14). Catalysed by asparagine---oxo-acid transaminase: V193_02915.
Deoxycytidine <=> dCMP. dCMP + H2O <=> Deoxycytidine + Orthophosphate (R01664, EC 3.1.3.5). Catalysed by 5'-nucleotidase: V193_05895.
(R)-S-Lactoylglutathione <=> (R)-Lactate. (R)-S-Lactoylglutathione + H2O <=> Glutathione + (R)-Lactate (R01736, EC 3.1.2.6). Catalysed by hydroxyacylglutathione hydrolase: V193_02900.
Nicotinamide-beta-riboside <=> Nicotinamide. Nicotinamide-beta-riboside + Orthophosphate <=> Nicotinamide + alpha-D-Ribose 1-phosphate (R02294, EC 2.4.2.1). Catalysed by purine-nucleoside phosphorylase: V193_05500.
Nicotinamide-beta-riboside <=> Nicotinamide D-ribonucleotide. Nicotinamide D-ribonucleotide + H2O <=> Nicotinamide-beta-riboside + Orthophosphate (R02323, EC 3.1.3.5). Catalysed by 5'-nucleotidase: V193_05895.
Nicotinamide D-ribonucleotide <=> NAD+. ATP + Nicotinamide D-ribonucleotide <=> Diphosphate + NAD+ (R00137, EC 2.7.7.18). Catalysed by nicotinate-nucleotide adenylyltransferase: nadD.
L-Rhamnulose 1-phosphate <=> Glycerone phosphate. L-Rhamnulose 1-phosphate <=> Glycerone phosphate + (S)-Lactaldehyde (R02263, EC 4.1.2.19). Catalysed by rhamnulose-1-phosphate aldolase: V193_02410.
Deoxycytidine <=> Deoxyuridine. Deoxycytidine + H2O <=> Deoxyuridine + Ammonia (R02485, EC 3.5.4.5). Catalysed by cytidine deaminase: V193_04415.
Deoxyuridine <=> dUMP. ATP + Deoxyuridine <=> ADP + dUMP (R02099, EC 2.7.1.21). Catalysed by thymidine kinase: V193_04935.
Deoxyuridine <=> dUMP. dUMP + H2O <=> Deoxyuridine + Orthophosphate (R02102, EC 3.1.3.5). Catalysed by 5'-nucleotidase: V193_05895.
Deoxyuridine <=> Uracil. Deoxyuridine + Orthophosphate <=> Uracil + 2-Deoxy-D-ribose 1-phosphate (R02484, EC 2.4.2.3, 2.4.2.1). Catalysed by uridine phosphorylase: V193_08905; purine-nucleoside phosphorylase: V193_05500.
(R)-S-Lactoylglutathione <=> Methylglyoxal. (R)-S-Lactoylglutathione <=> Glutathione + Methylglyoxal (R02530, EC 4.4.1.5). Catalysed by lactoylglutathione lyase: V193_06610, V193_06870.
beta-D-Fructose 6-phosphate <=> alpha-D-Glucose 6-phosphate. alpha-D-Glucose 6-phosphate <=> beta-D-Fructose 6-phosphate (R02740, EC 5.3.1.9). Catalysed by glucose-6-phosphate isomerase: pgi.
2-Deoxy-D-ribose 5-phosphate <=> D-Glyceraldehyde 3-phosphate. 2-Deoxy-D-ribose 5-phosphate <=> D-Glyceraldehyde 3-phosphate + Acetaldehyde (R01066, EC 4.1.2.4). Catalysed by deoxyribose-phosphate aldolase: V193_08895.
2-Deoxy-D-ribose 5-phosphate <=> Deoxyribose. 2-Deoxy-D-ribose 5-phosphate + ADP <=> Deoxyribose + ATP (R02750, EC 2.7.1.15). Catalysed by ribokinase: V193_01655.
3-Oxoacyl-[acyl-carrier protein] <=> (3R)-3-Hydroxyacyl-[acyl-carrier protein]. (3R)-3-Hydroxyacyl-[acyl-carrier protein] + NADP+ <=> 3-Oxoacyl-[acyl-carrier protein] + NADPH + H+ (R02767, EC 1.1.1.100). Catalysed by 3-oxoacyl-[acyl-carrier protein] reductase: V193_00645, fabG.
(3R)-3-Hydroxyacyl-[acyl-carrier protein] <=> trans-2,3-Dehydroacyl-[acyl-carrier protein]. (3R)-3-Hydroxyacyl-[acyl-carrier protein] <=> trans-2,3-Dehydroacyl-[acyl-carrier protein] + H2O (R10208, EC 4.2.1.59). Catalysed by 3-hydroxyacyl-[acyl-carrier-protein] dehydratase: V193_00660, V193_05065.
UDP-N-acetylmuramoyl-L-alanine <=> UDP-N-acetylmuramoyl-L-alanyl-D-glutamate. ATP + UDP-N-acetylmuramoyl-L-alanine + D-Glutamate <=> ADP + Orthophosphate + UDP-N-acetylmuramoyl-L-alanyl-D-glutamate (R02783, EC 6.3.2.9). Catalysed by UDP-N-acetylmuramoylalanine--D-glutamate ligase: murD (V193_02670).
UDP-N-acetylmuramoyl-L-alanyl-D-glutamate <=> UDP-N-acetylmuramoyl-L-alanyl-gamma-D-glutamyl-L-lysine. ATP + UDP-N-acetylmuramoyl-L-alanyl-D-glutamate + L-Lysine <=> ADP + Orthophosphate + UDP-N-acetylmuramoyl-L-alanyl-gamma-D-glutamyl-L-lysine (R02786, EC 6.3.2.7). Catalysed by UDP-N-acetylmuramoyl-L-alanyl-D-glutamate-L-lysine ligase: V193_06190.
UDP-N-acetylmuramoyl-L-alanyl-gamma-D-glutamyl-L-lysine <=> UDPMurNAc(oyl-L-Ala-D-gamma-Glu-L-Lys-D-Ala-D-Ala). ATP + UDP-N-acetylmuramoyl-L-alanyl-gamma-D-glutamyl-L-lysine + D-Alanyl-D-alanine <=> ADP + Orthophosphate + UDPMurNAc(oyl-L-Ala-D-gamma-Glu-L-Lys-D-Ala-D-Ala) (R04573, EC 6.3.2.10). Catalysed by UDP-N-acetylmuramoyl-tripeptide--D-alanyl-D-alanine ligase: V193_03620.
UDPMurNAc(oyl-L-Ala-D-gamma-Glu-L-Lys-D-Ala-D-Ala) <=> MurAc(oyl-L-Ala-D-gamma-Glu-L-Lys-D-Ala-D-Ala)-diphospho-undecaprenol. UDPMurNAc(oyl-L-Ala-D-gamma-Glu-L-Lys-D-Ala-D-Ala) + di-trans,poly-cis-Undecaprenyl phosphate <=> UMP + MurAc(oyl-L-Ala-D-gamma-Glu-L-Lys-D-Ala-D-Ala)-diphospho-undecaprenol (R05629, EC 2.7.8.13). Catalysed by phospho-N-acetylmuramoyl-pentapeptide-transferase: V193_00350.
MurAc(oyl-L-Ala-D-gamma-Glu-L-Lys-D-Ala-D-Ala)-diphospho-undecaprenol <=> Undecaprenyl-diphospho-N-acetylmuramoyl-(N-acetylglucosamine)-L-alanyl-gamma-D-glutamyl-L-lysyl-D-alanyl-D-alanine. MurAc(oyl-L-Ala-D-gamma-Glu-L-Lys-D-Ala-D-Ala)-diphospho-undecaprenol + UDP-N-acetyl-alpha-D-glucosamine <=> Undecaprenyl-diphospho-N-acetylmuramoyl-(N-acetylglucosamine)-L-alanyl-gamma-D-glutamyl-L-lysyl-D-alanyl-D-alanine + UDP (R05662, EC 2.4.1.227). Catalysed by UDP-N-acetylglucosamine--N-acetylmuramyl-(pentapeptide) pyrophosphoryl-undecaprenol N-acetylglucosamine transferase: V193_02675.
Undecaprenyl-diphospho-N-acetylmuramoyl-(N-acetylglucosamine)-L-alanyl-gamma-D-glutamyl-L-lysyl-D-alanyl-D-alanine <=> Undecaprenyl-diphospho-N-acetylmuramoyl-(N-acetylglucosamine)-L-alanyl-D-isoglutaminyl-L-lysyl-D-alanyl-D-alanine. ATP + Undecaprenyl-diphospho-N-acetylmuramoyl-(N-acetylglucosamine)-L-alanyl-gamma-D-glutamyl-L-lysyl-D-alanyl-D-alanine + Ammonia <=> ADP + Orthophosphate + Undecaprenyl-diphospho-N-acetylmuramoyl-(N-acetylglucosamine)-L-alanyl-D-isoglutaminyl-L-lysyl-D-alanyl-D-alanine (R05030, EC 6.3.5.13). Catalysed by lipid II isoglutaminyl synthase (glutamine-hydrolysing): V193_04200; lipid II isoglutaminyl synthase (glutamine-hydrolysing): V193_04205.
Undecaprenyl-diphospho-N-acetylmuramoyl-(N-acetylglucosamine)-L-alanyl-gamma-D-glutamyl-L-lysyl-D-alanyl-D-alanine <=> Undecaprenyl-diphospho-N-acetylmuramoyl-(N-acetylglucosamine)-L-alanyl-gamma-D-glutamyl-L-lysyl-(L-alanyl)-D-alanyl-D-alanine. L-Alanyl-tRNA + Undecaprenyl-diphospho-N-acetylmuramoyl-(N-acetylglucosamine)-L-alanyl-gamma-D-glutamyl-L-lysyl-D-alanyl-D-alanine <=> tRNA(Ala) + Undecaprenyl-diphospho-N-acetylmuramoyl-(N-acetylglucosamine)-L-alanyl-gamma-D-glutamyl-L-lysyl-(L-alanyl)-D-alanyl-D-alanine (R08779, EC 2.3.2.10). Catalysed by serine/alanine adding enzyme: V193_02835.
Undecaprenyl-diphospho-N-acetylmuramoyl-(N-acetylglucosamine)-L-alanyl-gamma-D-glutamyl-L-lysyl-(L-alanyl)-D-alanyl-D-alanine <=> Undecaprenyl-diphospho-N-acetylmuramoyl-(N-acetylglucosamine)-L-alanyl-gamma-D-glutamyl-L-lysyl-(L-alanyl-L-alanyl)-D-alanyl-D-alanine. L-Alanyl-tRNA + Undecaprenyl-diphospho-N-acetylmuramoyl-(N-acetylglucosamine)-L-alanyl-gamma-D-glutamyl-L-lysyl-(L-alanyl)-D-alanyl-D-alanine <=> tRNA(Ala) + Undecaprenyl-diphospho-N-acetylmuramoyl-(N-acetylglucosamine)-L-alanyl-gamma-D-glutamyl-L-lysyl-(L-alanyl-L-alanyl)-D-alanyl-D-alanine (R08780, EC 2.3.2.-). Catalysed by alanine adding enzyme: V193_02830.
XTP <=> Xanthosine 5'-phosphate. XTP + H2O <=> Xanthosine 5'-phosphate + Diphosphate (R02720, EC 3.6.1.66). Catalysed by XTP/dITP diphosphohydrolase: V193_07130.
Pantetheine <=> Pantetheine 4'-phosphate. ATP + Pantetheine <=> ADP + Pantetheine 4'-phosphate (R02971, EC 2.7.1.33). Catalysed by type I pantothenate kinase: V193_04405.
3-Mercaptolactate <=> Mercaptopyruvate. 3-Mercaptolactate + NAD+ <=> Mercaptopyruvate + NADH + H+ (R03104, EC 1.1.1.27). Catalysed by L-lactate dehydrogenase: V193_04440.
UDP-N-acetylmuramoyl-L-alanine <=> UDP-N-acetylmuramate. ATP + UDP-N-acetylmuramate + L-Alanine <=> ADP + Orthophosphate + UDP-N-acetylmuramoyl-L-alanine (R03193, EC 6.3.2.8). Catalysed by UDP-N-acetylmuramate--alanine ligase: V193_07210.
2-Carboxy-2,5-dihydro-5-oxofuran-2-acetate <=> 2-Oxo-2,3-dihydrofuran-5-acetate. 2-Carboxy-2,5-dihydro-5-oxofuran-2-acetate <=> 2-Oxo-2,3-dihydrofuran-5-acetate + CO2 (R03470, EC 4.1.1.44). Catalysed by 4-carboxymuconolactone decarboxylase: V193_02330.
Carbamate <=> Carbamoyl phosphate. ATP + Carbamate <=> ADP + Carbamoyl phosphate (R01395, EC 2.7.2.2, 6.3.5.5). Catalysed by carbamate kinase: V193_09105, V193_09315; carbamoyl-phosphate synthase large subunit: V193_04765, V193_06045; carbamoyl-phosphate synthase small subunit: V193_04770, V193_06050.
L-Selenocysteine <=> L-Alanine + Hydrogen selenide. L-Selenocysteine + Reduced acceptor <=> Hydrogen selenide + L-Alanine + Acceptor (R03599, EC 4.4.1.16). Catalysed by cysteine desulfurase / selenocysteine lyase: V193_01775.
Glutaminyl-tRNA <=> L-Glutamyl-tRNA(Gln). Glutaminyl-tRNA + L-Glutamate + Orthophosphate + ADP <=> L-Glutamyl-tRNA(Gln) + L-Glutamine + ATP + H2O (R03905, EC 6.3.5.7). Catalysed by aspartyl-tRNA(Asn)/glutamyl-tRNA(Gln) amidotransferase subunit A: gatA (V193_07450); aspartyl-tRNA(Asn)/glutamyl-tRNA(Gln) amidotransferase subunit B: V193_07445; aspartyl-tRNA(Asn)/glutamyl-tRNA(Gln) amidotransferase subunit C: V193_07455.
L-Glutamyl-tRNA(Gln) <=> L-Glutamate. ATP + L-Glutamate + tRNA(Gln) <=> AMP + Diphosphate + L-Glutamyl-tRNA(Gln) (R03651, EC 6.1.1.24). Catalysed by nondiscriminating glutamyl-tRNA synthetase: V193_01630.
(2S,3S)-3-Hydroxy-2-methylbutanoyl-CoA <=> 2-Methylacetoacetyl-CoA. (2S,3S)-3-Hydroxy-2-methylbutanoyl-CoA + NAD+ <=> 2-Methylacetoacetyl-CoA + NADH + H+ (R04203, EC 1.1.1.35). Catalysed by 3-hydroxyacyl-CoA dehydrogenase: V193_07475.
L-Selenocystathionine <=> Selenohomocysteine. L-Selenocystathionine + H2O <=> Selenohomocysteine + Ammonia + Pyruvate (R04941, EC 4.4.1.13). Catalysed by cysteine-S-conjugate beta-lyase: V193_07060.
Selenohomocysteine <=> L-Selenomethionine. Selenohomocysteine + 5-Methyltetrahydropteroyltri-L-glutamate <=> L-Selenomethionine + Tetrahydropteroyltri-L-glutamate (R09365, EC 2.1.1.13, 2.1.1.14). Catalysed by 5-methyltetrahydropteroyltriglutamate--homocysteine methyltransferase: V193_08805; methionine synthase / methylenetetrahydrofolate reductase (NADH): V193_08800.
L-Selenomethionine <=> Selenomethionyl-tRNA(Met). ATP + L-Selenomethionine + tRNA(Met) <=> AMP + Diphosphate + Selenomethionyl-tRNA(Met) (R04773, EC 6.1.1.10). Catalysed by methionyl-tRNA synthetase: V193_06935.
D-Urobilinogen <=> Bilirubin beta-diglucuronide. Bilirubin beta-diglucuronide + 2 H2O + 3 Reduced acceptor <=> D-Urobilinogen + 2 D-Glucuronate + 3 Acceptor (R04979, EC 3.2.1.31). Catalysed by beta-glucuronidase: V193_03265.
trans-3-Chloroallyl aldehyde <=> trans-3-Chloro-2-propene-1-ol. trans-3-Chloro-2-propene-1-ol + NAD+ <=> trans-3-Chloroallyl aldehyde + NADH + H+ (R05233, EC 1.1.1.1). Catalysed by acetaldehyde dehydrogenase / alcohol dehydrogenase: V193_01260.
cis-3-Chloroallyl aldehyde <=> cis-3-Chloro-2-propene-1-ol. cis-3-Chloro-2-propene-1-ol + NAD+ <=> cis-3-Chloroallyl aldehyde + NADH + H+ (R05234, EC 1.1.1.1). Catalysed by acetaldehyde dehydrogenase / alcohol dehydrogenase: V193_01260.
4-Chlorocatechol <=> 5-Chloro-2-hydroxymuconic semialdehyde. 4-Chlorocatechol + Oxygen <=> 5-Chloro-2-hydroxymuconic semialdehyde (R05406, EC 1.13.11.2). Catalysed by catechol 2,3-dioxygenase: V193_08950.
L-Allothreonine <=> Glycine. L-Allothreonine <=> Glycine + Acetaldehyde (R06171, EC 4.1.2.48). Catalysed by threonine aldolase: V193_07870.
(R)-Lipoate <=> Lipoyl-AMP. ATP + (R)-Lipoate <=> Diphosphate + Lipoyl-AMP (R07770, EC 6.3.1.20). Catalysed by lipoate---protein ligase: V193_04195, V193_04840.
scyllo-Inositol <=> 2,4,6/3,5-Pentahydroxycyclohexanone. scyllo-Inositol + NADP+ <=> 2,4,6/3,5-Pentahydroxycyclohexanone + NADPH + H+ (R09954, EC 1.1.1.-). Catalysed by scyllo-inositol 2-dehydrogenase (NADP+): V193_06875.
Maltose 6'-phosphate <=> Maltose. Maltose 6'-phosphate + H2O <=> Maltose + Orthophosphate (R10486, EC 3.1.3.90). Catalysed by maltose 6'-phosphate phosphatase: V193_08600.
Propan-2-ol <=> Acetone. Propan-2-ol + NAD+ <=> Acetone + NADH + H+ (R10703, EC 1.1.1.-). Catalysed by alcohol dehydrogenase: V193_07315.
(S)-2-Aminobutanoate <=> 2-Oxobutanoate. (S)-2-Aminobutanoate + 2-Oxoglutarate <=> 2-Oxobutanoate + L-Glutamate (R10991, EC 2.6.1.42). Catalysed by branched-chain amino acid aminotransferase: V193_05370.
(S)-2-Aminobutanoate <=> gamma-L-Glutamyl-L-2-aminobutyrate. ATP + L-Glutamate + (S)-2-Aminobutanoate <=> ADP + Orthophosphate + gamma-L-Glutamyl-L-2-aminobutyrate (R10993, EC 6.3.2.2). Catalysed by glutamate---cysteine ligase: V193_08195.
(R)-Lipoate <=> Enzyme N6-(lipoyl)lysine. ATP + (R)-Lipoate + [Lipoyl-carrier protein]-L-lysine <=> Protein N6-(lipoyl)lysine + AMP + Diphosphate (R11143, EC 6.3.1.20). Catalysed by lipoate---protein ligase: V193_04195, V193_04840.
Acyl-[acyl-carrier protein] <=> Acyl phosphate. Acyl-[acyl-carrier protein] + Orthophosphate <=> Acyl phosphate + Acyl-carrier protein (R12240, EC 2.3.1.274). Catalysed by phosphate acyltransferase: V193_01100.
(R)-Lipoate <=> Lipoylprotein. ATP + (R)-Lipoate + Glycine cleavage system H <=> Lipoylprotein + AMP + Diphosphate (R12433, EC 6.3.1.20). Catalysed by lipoate---protein ligase: V193_04195, V193_04840.
Dihydrolipoate <=> Dihydrolipoyl-AMP. ATP + Dihydrolipoate <=> Dihydrolipoyl-AMP + Diphosphate (R12434). Catalysed by lipoate---protein ligase: V193_04195, V193_04840.
Acyl-[acyl-carrier protein] + Malonyl-[acyl-carrier protein] <=> 3-Oxoacyl-[acyl-carrier protein] + CO2 + Acyl-carrier protein (R02768, EC 2.3.1.179). Catalysed by 3-oxoacyl-[acyl-carrier-protein] synthase II: V193_00650.

Other genes on the map:
V193_03605: penicillin-binding protein 2B [K00687]
V193_04075: F-type H+-transporting ATPase subunit a [K02108]
V193_04080: F-type H+-transporting ATPase subunit b [K02109]
V193_04070: F-type H+-transporting ATPase subunit c [K02110]
V193_04090: ATP F0F1 synthase subunit alpha [K02111; EC 7.1.2.2, 7.2.2.1]
V193_04100: ATP synthase subunit beta [K02112; EC 7.1.2.2, 7.2.2.1]
V193_04085: F-type H+-transporting ATPase subunit delta [K02113]
V193_04105: F-type H+-transporting ATPase subunit epsilon [K02114]
V193_04095: F-type H+-transporting ATPase subunit gamma [K02115]
V193_03780: glucosamine-6-phosphate deaminase [K02564; EC 3.5.99.6]
V193_01875: penicillin-binding protein 1B [K03693]
V193_07805: NADH dehydrogenase [K03885; EC 1.6.5.9]
V193_00400: penicillin-binding protein [K05366; EC 2.4.99.28, 3.4.16.4]
V193_01795: peptidase M15 [K07258; EC 3.4.16.4]
V193_01525: D-alanyl-D-alanine carboxypeptidase [K07260; EC 3.4.17.14]
V193_05975: hypothetical protein [K07260; EC 3.4.17.14]
V193_08875: penicillin-binding protein [K12555; EC 2.4.99.28, 3.4.16.4]
V193_00345: penicillin-binding protein 2X [K12556]

Modules complete in this genome:
Serine biosynthesis, glycerate-3P => serine (M00020)
Riboflavin biosynthesis, plants and bacteria, GTP => riboflavin/FMN/FAD (M00125)
C10-C20 isoprenoid biosynthesis, bacteria (M00364)
De novo purine biosynthesis, PRPP + glutamine => IMP (M00048)
Adenine ribonucleotide biosynthesis, IMP => ADP,ATP (M00049)
Guanine ribonucleotide biosynthesis, IMP => GDP,GTP (M00050)
Pyrimidine ribonucleotide biosynthesis, UMP => UDP/UTP,CDP/CTP (M00052)
Deoxyribonucleotide biosynthesis, ADP/GDP/CDP/UDP => dATP/dGTP/dCTP/dUTP (M00053)
beta-Oxidation, acyl-CoA synthesis (M00086)
C1-unit interconversion, prokaryotes (M00140)
Glycolysis, core module involving three-carbon compounds (M00002)
PRPP biosynthesis, ribose-5P => PRPP (M00005)
Glycolysis (Embden-Meyerhof pathway), glucose => pyruvate (M00001)
Pentose phosphate pathway, non-oxidative phase, fructose-6P => ribose-5P (M00007)
Proline biosynthesis, glutamate => proline (M00015)
Threonine biosynthesis, aspartate => homoserine => threonine (M00018)
Coenzyme A biosynthesis, pantothenate => CoA (M00120)
UDP-Glc biosynthesis, Glc => UDP-Glc (M00549)
Ascorbate degradation, ascorbate => D-xylulose-5P (M00550)
F-type ATPase, prokaryotes and chloroplasts (M00157)
Fatty acid biosynthesis, initiation (M00082)
Fatty acid biosynthesis, elongation (M00083)
Pyruvate oxidation, pyruvate => acetyl-CoA (M00307)
Arginine biosynthesis, ornithine => arginine (M00844)
Glycogen degradation, glycogen => glucose-6P (M00855)
dTDP-L-Rha biosynthesis, Glc-1P => dTDP-L-Rha (M00793)
Glycogen biosynthesis, glucose-1P => glycogen/starch (M00854)
Pyrimidine deoxyribonucleotide biosynthesis, UDP => dTTP (M00938)
CMP-Neu5Ac biosynthesis, bacteria, UDP-GlcNAc => CMP-Neu5Ac (M00922)
UDP-GlcNAc biosynthesis, prokaryotes, Fru-6P => UDP-GlcNAc (M00909)
Thiamine salvage pathway, HMP/HET => TMP (M00899)
UDP-MurNAc biosynthesis, Fru-6P => UDP-MurNAc (M00995)

Related pathways:
Glycolysis / Gluconeogenesis; Citrate cycle (TCA cycle); Pentose phosphate pathway; Pentose and glucuronate interconversions; Fructose and mannose metabolism; Galactose metabolism; Ascorbate and aldarate metabolism; Fatty acid biosynthesis; Fatty acid elongation; Fatty acid degradation; Mycolic acid biosynthesis; Oxidative phosphorylation; Arginine biosynthesis; Purine metabolism; Pyrimidine metabolism; Alanine, aspartate and glutamate metabolism; Glycine, serine and threonine metabolism; Monobactam biosynthesis; Cysteine and methionine metabolism; Valine, leucine and isoleucine degradation; Valine, leucine and isoleucine biosynthesis; Lysine biosynthesis; Lysine degradation; Arginine and proline metabolism; Carbapenem biosynthesis; Tyrosine metabolism; Benzoate degradation; Tryptophan metabolism; Phenylalanine, tyrosine and tryptophan biosynthesis; Selenocompound metabolism; Cyanoamino acid metabolism; D-Amino acid metabolism; Glutathione metabolism; Starch and sucrose metabolism; Amino sugar and nucleotide sugar metabolism; Streptomycin biosynthesis; Polyketide sugar unit biosynthesis; Acarbose and validamycin biosynthesis; O-Antigen nucleotide sugar biosynthesis; O-Antigen repeat unit biosynthesis; Exopolysaccharide biosynthesis; Peptidoglycan biosynthesis; Teichoic acid biosynthesis; Glycerolipid metabolism; Inositol phosphate metabolism; Glycerophospholipid metabolism; Pyruvate metabolism; Xylene degradation; Chloroalkane and chloroalkene degradation; Naphthalene degradation; Aminobenzoate degradation; Glyoxylate and dicarboxylate metabolism; Propanoate metabolism; Styrene degradation; Butanoate metabolism; C5-Branched dibasic acid metabolism; One carbon pool by folate; Methane metabolism; Carbon fixation by Calvin cycle; Other carbon fixation pathways; Thiamine metabolism; Riboflavin metabolism; Vitamin B6 metabolism; Nicotinate and nicotinamide metabolism; Pantothenate and CoA biosynthesis; Biotin metabolism; Lipoic acid metabolism; Folate biosynthesis; Terpenoid backbone biosynthesis; Nitrogen metabolism; Sulfur metabolism
